AGORA2 Enterococcus faecalis TX0855: Propanoate metabolism
Organism: Enterococcus faecalis TX0855
9 reactions and 15 genes.

reaction | equation | compartment | EC | gene rule | PMID
2HBO: 2-Hydroxybutyrate:NAD+ Oxidoreductase | 2-Hydroxybutyrate + Nicotinamide adenine dinucleotide <=> 2-Oxobutanoate + proton + Nicotinamide adenine dinucleotide - reduced | cytosol | 1.1.1.27 | WP_002370889.1 or WP_002356251.1 or HMPREF9514_RS17760 or HMPREF9514_RS09455 | -
OBTFL: 2-Oxobutanoate formate lyase | 2-Oxobutanoate + Coenzyme A => Formate + Propanoyl-CoA | cytosol | 2.3.1.54 | HMPREF9514_RS12930 | -
PTA2: Phosphate acetyltransferase | hydrogenphosphate + Propanoyl-CoA => Coenzyme A + Propanoyl phosphate | cytosol | 2.3.1.8 | HMPREF9514_RS07045 or WP_002355836.1 | -
PPAKr: Propionate kinase | ADP + Propanoyl phosphate <=> ATP + Propionate | cytosol | 2.7.2.1 | WP_002357064.1 or HMPREF9514_RS11270 | -
PYRCT: S 2 Methyl 3 oxopropanoyl CoA pyruvate carboxyltransferase | (S)-methylmalonyl-CoA(5-) + Pyruvate <=> Oxaloacetate + Propanoyl-CoA | cytosol | - | WP_002357411.1 or HMPREF9514_RS12430 | -
MALCOAPYRCT: Malonyl CoA pyruvate carboxytransferase | Malonyl-CoA + Pyruvate <=> Acetyl-CoA + Oxaloacetate | cytosol | - | WP_002357411.1 or HMPREF9514_RS12430 | -
AACOAT: Acetoacetyl Coenzyme A:Acetate Coa-Transferase | Acetoacetate + ATP + Coenzyme A => Acetoacetyl-CoA + AMP + Diphosphate | cytosol | 6.2.1.16 | unknown gene and HMPREF9514_RS08500 | -
BFAPT: ATP:branched-chain-fatty-acid 1-phosphotransferase | ATP + proton + Isobutyrate, 2-Methylpropanoate <=> 2-Methylpropanoyl phosphate + ADP | cytosol | - | WP_025188110.1 | -
MMSAD5: 3-Oxopropanoate:NADP+ oxidoreductase (decarboxylating, CoA-acetylating) | Coenzyme A + 3-oxopropanoate + Nicotinamide adenine dinucleotide phosphate <=> proton + Malonyl-CoA + Nicotinamide adenine dinucleotide phosphate - reduced | cytosol | - | HMPREF9514_RS14655 or WP_002403231.1 | -